One subsystem of Automatically generated from KEGG database (eljungqvist/eciGEL), a genome-scale metabolic model of an organism or community that the file does not name: 55 reactions and 6 genes.

1. butanoyl-CoA:acetyl-CoA C-butanoyltransferase, EC 2.3.1.9, 2.3.1.16
   CoA + 3-Oxohexanoyl-CoA + 0.200361 prot_AKU26654.1 => Acetyl-CoA + Butanoyl-CoA  (cytosol)
   Genes: IB49_09535
   Note: Included by getKEGGModelForOrganism (using HMMs)

2. butanoyl-CoA:acetyl-CoA C-butanoyltransferase, EC 2.3.1.9, 2.3.1.16
   CoA + 3-Oxohexanoyl-CoA + 0.220196 prot_AKU25442.1 => Acetyl-CoA + Butanoyl-CoA  (cytosol)
   Genes: IB49_01860
   Note: Included by getKEGGModelForOrganism (using HMMs)

3. butanoyl-CoA:acetyl-CoA C-butanoyltransferase, EC 2.3.1.9, 2.3.1.16
   CoA + 3-Oxohexanoyl-CoA + 0.0821846 prot_AKU26268.1 => Acetyl-CoA + Butanoyl-CoA  (cytosol)
   Genes: IB49_07135
   Note: Included by getKEGGModelForOrganism (using HMMs)

4. butanoyl-CoA:acetyl-CoA C-butanoyltransferase, EC 2.3.1.9, 2.3.1.16
   CoA + 3-Oxohexanoyl-CoA + 1.37404 prot_AKU26062.1 => Acetyl-CoA + Butanoyl-CoA  (cytosol)
   Genes: IB49_05740
   Note: Included by getKEGGModelForOrganism (using HMMs)

5. Octanoyl-CoA:acetyl-CoA C-acyltransferase, EC 2.3.1.16
   CoA + 3-Oxodecanoyl-CoA + 0.249616 prot_AKU25442.1 => Acetyl-CoA + Octanoyl-CoA  (cytosol)
   Genes: IB49_01860
   Note: Included by getKEGGModelForOrganism (using HMMs)

6. Octanoyl-CoA:acetyl-CoA C-acyltransferase, EC 2.3.1.16
   CoA + 3-Oxodecanoyl-CoA + 7.25421e-05 prot_AKU26268.1 => Acetyl-CoA + Octanoyl-CoA  (cytosol)
   Genes: IB49_07135
   Note: Included by getKEGGModelForOrganism (using HMMs)

7. Octanoyl-CoA:acetyl-CoA C-acyltransferase, EC 2.3.1.16
   CoA + 3-Oxodecanoyl-CoA + 0.500708 prot_AKU26062.1 => Acetyl-CoA + Octanoyl-CoA  (cytosol)
   Genes: IB49_05740
   Note: Included by getKEGGModelForOrganism (using HMMs)

8. Lauroyl-CoA:acetyl-CoA C-acyltransferase, EC 2.3.1.16
   CoA + 3-Oxotetradecanoyl-CoA + 100.169 prot_AKU25442.1 => Acetyl-CoA + Lauroyl-CoA  (cytosol)
   Genes: IB49_01860
   Note: Included by getKEGGModelForOrganism (using HMMs)

9. Lauroyl-CoA:acetyl-CoA C-acyltransferase, EC 2.3.1.16
   CoA + 3-Oxotetradecanoyl-CoA + 0.180825 prot_AKU26268.1 => Acetyl-CoA + Lauroyl-CoA  (cytosol)
   Genes: IB49_07135
   Note: Included by getKEGGModelForOrganism (using HMMs)

10. Lauroyl-CoA:acetyl-CoA C-acyltransferase, EC 2.3.1.16
   CoA + 3-Oxotetradecanoyl-CoA + 0.104395 prot_AKU26062.1 => Acetyl-CoA + Lauroyl-CoA  (cytosol)
   Genes: IB49_05740
   Note: Included by getKEGGModelForOrganism (using HMMs)

11. myristoyl-CoA:acetylCoA C-myristoyltransferase, EC 2.3.1.16, 2.3.1.155
   CoA + 3-Oxopalmitoyl-CoA + 6.14335 prot_AKU25442.1 => Acetyl-CoA + Tetradecanoyl-CoA  (cytosol)
   Genes: IB49_01860
   Note: Included by getKEGGModelForOrganism (using HMMs)

12. myristoyl-CoA:acetylCoA C-myristoyltransferase, EC 2.3.1.16, 2.3.1.155
   CoA + 3-Oxopalmitoyl-CoA + 13.0292 prot_AKU26268.1 => Acetyl-CoA + Tetradecanoyl-CoA  (cytosol)
   Genes: IB49_07135
   Note: Included by getKEGGModelForOrganism (using HMMs)

13. myristoyl-CoA:acetylCoA C-myristoyltransferase, EC 2.3.1.16, 2.3.1.155
   CoA + 3-Oxopalmitoyl-CoA + 0.0759852 prot_AKU26062.1 => Acetyl-CoA + Tetradecanoyl-CoA  (cytosol)
   Genes: IB49_05740
   Note: Included by getKEGGModelForOrganism (using HMMs)

14. (S)-3-Hydroxydodecanoyl-CoA hydro-lyase, EC 4.2.1.17, 4.2.1.74
   (S)-3-Hydroxydodecanoyl-CoA + 0.00184304 prot_AKU26653.1 => H2O + 2-trans-Dodecenoyl-CoA  (cytosol)
   Genes: IB49_09530
   Note: Included by getKEGGModelForOrganism (using HMMs)

15. (S)-3-Hydroxydodecanoyl-CoA hydro-lyase (reversible), EC 4.2.1.17, 4.2.1.74
   H2O + 2-trans-Dodecenoyl-CoA + 0.000853561 prot_AKU26653.1 => (S)-3-Hydroxydodecanoyl-CoA  (cytosol)
   Genes: IB49_09530
   Note: Included by getKEGGModelForOrganism (using HMMs)

16. (S)-3-Hydroxydodecanoyl-CoA hydro-lyase, EC 4.2.1.17, 4.2.1.74
   (S)-3-Hydroxydodecanoyl-CoA + 0.918048 prot_AKU25987.1 => H2O + 2-trans-Dodecenoyl-CoA  (cytosol)
   Genes: IB49_05315
   Note: Included by getKEGGModelForOrganism (using HMMs)

17. (S)-3-Hydroxydodecanoyl-CoA hydro-lyase (reversible), EC 4.2.1.17, 4.2.1.74
   H2O + 2-trans-Dodecenoyl-CoA + 0.0130427 prot_AKU25987.1 => (S)-3-Hydroxydodecanoyl-CoA  (cytosol)
   Genes: IB49_05315
   Note: Included by getKEGGModelForOrganism (using HMMs)

18. (S)-3-hydroxydodecanoyl-CoA:NAD+ oxidoreductase, EC 1.1.1.35, 1.1.1.211
   NAD+ + (S)-3-Hydroxydodecanoyl-CoA + 0.0156898 prot_AKU26653.1 => NADH + H+ + 3-Oxododecanoyl-CoA  (cytosol)
   Genes: IB49_09530
   Note: Included by getKEGGModelForOrganism (using HMMs)

19. (S)-3-hydroxydodecanoyl-CoA:NAD+ oxidoreductase (reversible), EC 1.1.1.35, 1.1.1.211
   NADH + H+ + 3-Oxododecanoyl-CoA + 0.661847 prot_AKU26653.1 => NAD+ + (S)-3-Hydroxydodecanoyl-CoA  (cytosol)
   Genes: IB49_09530
   Note: Included by getKEGGModelForOrganism (using HMMs)

20. Decanoyl-CoA:acetyl-CoA C-acyltransferase, EC 2.3.1.16
   CoA + 3-Oxododecanoyl-CoA + 61.9171 prot_AKU25442.1 => Acetyl-CoA + Decanoyl-CoA  (cytosol)
   Genes: IB49_01860
   Note: Included by getKEGGModelForOrganism (using HMMs)

21. Decanoyl-CoA:acetyl-CoA C-acyltransferase, EC 2.3.1.16
   CoA + 3-Oxododecanoyl-CoA + 105.142 prot_AKU26268.1 => Acetyl-CoA + Decanoyl-CoA  (cytosol)
   Genes: IB49_07135
   Note: Included by getKEGGModelForOrganism (using HMMs)

22. Decanoyl-CoA:acetyl-CoA C-acyltransferase, EC 2.3.1.16
   CoA + 3-Oxododecanoyl-CoA + 1.74135 prot_AKU26062.1 => Acetyl-CoA + Decanoyl-CoA  (cytosol)
   Genes: IB49_05740
   Note: Included by getKEGGModelForOrganism (using HMMs)

23. (S)-3-Hydroxyhexadecanoyl-CoA:NAD+ oxidoreductase, EC 1.1.1.35, 1.1.1.211
   NAD+ + (S)-3-Hydroxyhexadecanoyl-CoA + 0.00225477 prot_AKU26653.1 => NADH + H+ + 3-Oxopalmitoyl-CoA  (cytosol)
   Genes: IB49_09530
   Note: Included by getKEGGModelForOrganism (using HMMs)

24. (S)-3-Hydroxyhexadecanoyl-CoA:NAD+ oxidoreductase (reversible), EC 1.1.1.35, 1.1.1.211
   NADH + H+ + 3-Oxopalmitoyl-CoA + 0.000434354 prot_AKU26653.1 => NAD+ + (S)-3-Hydroxyhexadecanoyl-CoA  (cytosol)
   Genes: IB49_09530
   Note: Included by getKEGGModelForOrganism (using HMMs)

25. (S)-3-Hydroxyhexadecanoyl-CoA hydro-lyase, EC 4.2.1.17, 4.2.1.74
   (S)-3-Hydroxyhexadecanoyl-CoA + 0.12521 prot_AKU26653.1 => H2O + trans-Hexadec-2-enoyl-CoA  (cytosol)
   Genes: IB49_09530
   Note: Included by getKEGGModelForOrganism (using HMMs)

26. (S)-3-Hydroxyhexadecanoyl-CoA hydro-lyase (reversible), EC 4.2.1.17, 4.2.1.74
   H2O + trans-Hexadec-2-enoyl-CoA + 0.823612 prot_AKU26653.1 => (S)-3-Hydroxyhexadecanoyl-CoA  (cytosol)
   Genes: IB49_09530
   Note: Included by getKEGGModelForOrganism (using HMMs)

27. (S)-3-Hydroxyhexadecanoyl-CoA hydro-lyase, EC 4.2.1.17, 4.2.1.74
   (S)-3-Hydroxyhexadecanoyl-CoA + 4.03917 prot_AKU25987.1 => H2O + trans-Hexadec-2-enoyl-CoA  (cytosol)
   Genes: IB49_05315
   Note: Included by getKEGGModelForOrganism (using HMMs)

28. (S)-3-Hydroxyhexadecanoyl-CoA hydro-lyase (reversible), EC 4.2.1.17, 4.2.1.74
   H2O + trans-Hexadec-2-enoyl-CoA + 0.732666 prot_AKU25987.1 => (S)-3-Hydroxyhexadecanoyl-CoA  (cytosol)
   Genes: IB49_05315
   Note: Included by getKEGGModelForOrganism (using HMMs)

29. (S)-3-Hydroxytetradecanoyl-CoA:NAD+ oxidoreductase, EC 1.1.1.35, 1.1.1.211
   NAD+ + (S)-3-Hydroxytetradecanoyl-CoA + 0.353613 prot_AKU26653.1 => NADH + H+ + 3-Oxotetradecanoyl-CoA  (cytosol)
   Genes: IB49_09530
   Note: Included by getKEGGModelForOrganism (using HMMs)

30. (S)-3-Hydroxytetradecanoyl-CoA:NAD+ oxidoreductase (reversible), EC 1.1.1.35, 1.1.1.211
   NADH + H+ + 3-Oxotetradecanoyl-CoA + 0.370156 prot_AKU26653.1 => NAD+ + (S)-3-Hydroxytetradecanoyl-CoA  (cytosol)
   Genes: IB49_09530
   Note: Included by getKEGGModelForOrganism (using HMMs)

31. (S)-3-Hydroxytetradecanoyl-CoA hydro-lyase, EC 4.2.1.17, 4.2.1.74
   (S)-3-Hydroxytetradecanoyl-CoA + 0.0126725 prot_AKU26653.1 => H2O + trans-Tetradec-2-enoyl-CoA  (cytosol)
   Genes: IB49_09530
   Note: Included by getKEGGModelForOrganism (using HMMs)

32. (S)-3-Hydroxytetradecanoyl-CoA hydro-lyase (reversible), EC 4.2.1.17, 4.2.1.74
   H2O + trans-Tetradec-2-enoyl-CoA + 0.0466155 prot_AKU26653.1 => (S)-3-Hydroxytetradecanoyl-CoA  (cytosol)
   Genes: IB49_09530
   Note: Included by getKEGGModelForOrganism (using HMMs)

33. (S)-3-Hydroxytetradecanoyl-CoA hydro-lyase, EC 4.2.1.17, 4.2.1.74
   (S)-3-Hydroxytetradecanoyl-CoA + 7.11609 prot_AKU25987.1 => H2O + trans-Tetradec-2-enoyl-CoA  (cytosol)
   Genes: IB49_05315
   Note: Included by getKEGGModelForOrganism (using HMMs)

34. (S)-3-Hydroxytetradecanoyl-CoA hydro-lyase (reversible), EC 4.2.1.17, 4.2.1.74
   H2O + trans-Tetradec-2-enoyl-CoA + 0.309483 prot_AKU25987.1 => (S)-3-Hydroxytetradecanoyl-CoA  (cytosol)
   Genes: IB49_05315
   Note: Included by getKEGGModelForOrganism (using HMMs)

35. (S)-hydroxydecanoyl-CoA:NAD+ oxidoreductase, EC 1.1.1.35, 1.1.1.211
   NAD+ + (S)-Hydroxydecanoyl-CoA + 0.0168623 prot_AKU26653.1 => NADH + H+ + 3-Oxodecanoyl-CoA  (cytosol)
   Genes: IB49_09530
   Note: Included by getKEGGModelForOrganism (using HMMs)

36. (S)-hydroxydecanoyl-CoA:NAD+ oxidoreductase (reversible), EC 1.1.1.35, 1.1.1.211
   NADH + H+ + 3-Oxodecanoyl-CoA + 0.00223748 prot_AKU26653.1 => NAD+ + (S)-Hydroxydecanoyl-CoA  (cytosol)
   Genes: IB49_09530
   Note: Included by getKEGGModelForOrganism (using HMMs)

37. (S)-Hydroxydecanoyl-CoA hydro-lyase, EC 4.2.1.17, 4.2.1.74
   (S)-Hydroxydecanoyl-CoA + 0.0302366 prot_AKU26653.1 => H2O + trans-Dec-2-enoyl-CoA  (cytosol)
   Genes: IB49_09530
   Note: Included by getKEGGModelForOrganism (using HMMs)

38. (S)-Hydroxydecanoyl-CoA hydro-lyase (reversible), EC 4.2.1.17, 4.2.1.74
   H2O + trans-Dec-2-enoyl-CoA + 0.0152303 prot_AKU26653.1 => (S)-Hydroxydecanoyl-CoA  (cytosol)
   Genes: IB49_09530
   Note: Included by getKEGGModelForOrganism (using HMMs)

39. (S)-Hydroxydecanoyl-CoA hydro-lyase, EC 4.2.1.17, 4.2.1.74
   (S)-Hydroxydecanoyl-CoA + 0.00827638 prot_AKU25987.1 => H2O + trans-Dec-2-enoyl-CoA  (cytosol)
   Genes: IB49_05315
   Note: Included by getKEGGModelForOrganism (using HMMs)

40. (S)-Hydroxydecanoyl-CoA hydro-lyase (reversible), EC 4.2.1.17, 4.2.1.74
   H2O + trans-Dec-2-enoyl-CoA + 0.525539 prot_AKU25987.1 => (S)-Hydroxydecanoyl-CoA  (cytosol)
   Genes: IB49_05315
   Note: Included by getKEGGModelForOrganism (using HMMs)

41. (S)-hydroxyoctanoyl-CoA:NAD+ oxidoreductase, EC 1.1.1.35, 1.1.1.211
   NAD+ + (S)-3-Hydroxyoctanoyl-CoA + 0.0285228 prot_AKU26653.1 => NADH + H+ + 3-Oxooctanoyl-CoA  (cytosol)
   Genes: IB49_09530
   Note: Included by getKEGGModelForOrganism (using HMMs)

42. (S)-hydroxyoctanoyl-CoA:NAD+ oxidoreductase (reversible), EC 1.1.1.35, 1.1.1.211
   NADH + H+ + 3-Oxooctanoyl-CoA + 0.00497588 prot_AKU26653.1 => NAD+ + (S)-3-Hydroxyoctanoyl-CoA  (cytosol)
   Genes: IB49_09530
   Note: Included by getKEGGModelForOrganism (using HMMs)

43. (S)-Hydroxyoctanoyl-CoA hydro-lyase, EC 4.2.1.17, 4.2.1.74
   (S)-3-Hydroxyoctanoyl-CoA + 0.0332363 prot_AKU26653.1 => H2O + trans-Oct-2-enoyl-CoA  (cytosol)
   Genes: IB49_09530
   Note: Included by getKEGGModelForOrganism (using HMMs)

44. (S)-Hydroxyoctanoyl-CoA hydro-lyase (reversible), EC 4.2.1.17, 4.2.1.74
   H2O + trans-Oct-2-enoyl-CoA + 0.0251553 prot_AKU26653.1 => (S)-3-Hydroxyoctanoyl-CoA  (cytosol)
   Genes: IB49_09530
   Note: Included by getKEGGModelForOrganism (using HMMs)

45. (S)-Hydroxyoctanoyl-CoA hydro-lyase, EC 4.2.1.17, 4.2.1.74
   (S)-3-Hydroxyoctanoyl-CoA + 0.6838 prot_AKU25987.1 => H2O + trans-Oct-2-enoyl-CoA  (cytosol)
   Genes: IB49_05315
   Note: Included by getKEGGModelForOrganism (using HMMs)

46. (S)-Hydroxyoctanoyl-CoA hydro-lyase (reversible), EC 4.2.1.17, 4.2.1.74
   H2O + trans-Oct-2-enoyl-CoA + 1.45786 prot_AKU25987.1 => (S)-3-Hydroxyoctanoyl-CoA  (cytosol)
   Genes: IB49_05315
   Note: Included by getKEGGModelForOrganism (using HMMs)

47. Hexanoyl-CoA:acetyl-CoA C-acyltransferase, EC 2.3.1.16
   CoA + 3-Oxooctanoyl-CoA + 8.92105 prot_AKU25442.1 => Acetyl-CoA + Hexanoyl-CoA  (cytosol)
   Genes: IB49_01860
   Note: Included by getKEGGModelForOrganism (using HMMs)

48. Hexanoyl-CoA:acetyl-CoA C-acyltransferase, EC 2.3.1.16
   CoA + 3-Oxooctanoyl-CoA + 1.00501 prot_AKU26268.1 => Acetyl-CoA + Hexanoyl-CoA  (cytosol)
   Genes: IB49_07135
   Note: Included by getKEGGModelForOrganism (using HMMs)

49. Hexanoyl-CoA:acetyl-CoA C-acyltransferase, EC 2.3.1.16
   CoA + 3-Oxooctanoyl-CoA + 0.954158 prot_AKU26062.1 => Acetyl-CoA + Hexanoyl-CoA  (cytosol)
   Genes: IB49_05740
   Note: Included by getKEGGModelForOrganism (using HMMs)

50. (S)-hydroxyhexanoyl-CoA:NAD+ oxidoreductase, EC 1.1.1.35, 1.1.1.211
   NAD+ + (S)-Hydroxyhexanoyl-CoA + 1.21104 prot_AKU26653.1 => NADH + H+ + 3-Oxohexanoyl-CoA  (cytosol)
   Genes: IB49_09530
   Note: Included by getKEGGModelForOrganism (using HMMs)

51. (S)-hydroxyhexanoyl-CoA:NAD+ oxidoreductase (reversible), EC 1.1.1.35, 1.1.1.211
   NADH + H+ + 3-Oxohexanoyl-CoA + 0.032365 prot_AKU26653.1 => NAD+ + (S)-Hydroxyhexanoyl-CoA  (cytosol)
   Genes: IB49_09530
   Note: Included by getKEGGModelForOrganism (using HMMs)

52. (S)-Hydroxyhexanoyl-CoA hydro-lyase, EC 4.2.1.17, 4.2.1.74
   (S)-Hydroxyhexanoyl-CoA + 0.0778946 prot_AKU26653.1 => H2O + trans-Hex-2-enoyl-CoA  (cytosol)
   Genes: IB49_09530
   Note: Included by getKEGGModelForOrganism (using HMMs)

53. (S)-Hydroxyhexanoyl-CoA hydro-lyase (reversible), EC 4.2.1.17, 4.2.1.74
   H2O + trans-Hex-2-enoyl-CoA + 0.0412889 prot_AKU26653.1 => (S)-Hydroxyhexanoyl-CoA  (cytosol)
   Genes: IB49_09530
   Note: Included by getKEGGModelForOrganism (using HMMs)

54. (S)-Hydroxyhexanoyl-CoA hydro-lyase, EC 4.2.1.17, 4.2.1.74
   (S)-Hydroxyhexanoyl-CoA + 0.00321176 prot_AKU25987.1 => H2O + trans-Hex-2-enoyl-CoA  (cytosol)
   Genes: IB49_05315
   Note: Included by getKEGGModelForOrganism (using HMMs)

55. (S)-Hydroxyhexanoyl-CoA hydro-lyase (reversible), EC 4.2.1.17, 4.2.1.74
   H2O + trans-Hex-2-enoyl-CoA + 1.86484 prot_AKU25987.1 => (S)-Hydroxyhexanoyl-CoA  (cytosol)
   Genes: IB49_05315
   Note: Included by getKEGGModelForOrganism (using HMMs)

Subsystem: Fatty acid elongation, Fatty acid degradation